Polyphosphate metabolism in Komagataella pastoris
Subsystem of Pichia pastoris (Schwebus/DTU_Biobuilders_2021), a genome-scale metabolic model of Komagataella pastoris. It holds 8 reactions and 8 genes.

1. Glycerone phosphate phosphohydrolase (r704)
   H2O_H2O + Glycerone phosphate_C3H7O6P -> Orthophosphate_H3PO4 + Glycerone_C3H6O3  (vacuole)
   Genes: PAS_chr2-2_0084

2. ATP:polyphosphate phosphotransferase (r600)
   5.4 Orthophosphate_H3PO4 + 5.4 ATP_C10H16N5O13P3 -> 5.4 ADP_C10H15N5O10P2 + Polyphosphate530  (vacuole)
   Genes: PAS_chr1-4_0017 or PAS_chr2-2_0420 or PAS_chr2-1_0668 Closed in the default model.

3. ATP:polyphosphate phosphotransferase (r601)
   24.5 Orthophosphate_H3PO4 + 24.5 ATP_C10H16N5O13P3 -> 24.5 ADP_C10H15N5O10P2 + Polyphosphate2400  (vacuole)
   Genes: PAS_chr1-4_0017 or PAS_chr2-2_0420 or PAS_chr2-1_0668 Closed in the default model.

4. ATP:polyphosphate phosphotransferase (r602)
   66.3 Orthophosphate_H3PO4 + 66.3 ATP_C10H16N5O13P3 -> 66.3 ADP_C10H15N5O10P2 + Polyphosphate6500  (vacuole)
   Genes: PAS_chr1-4_0017 or PAS_chr2-2_0420 or PAS_chr2-1_0668 Closed in the default model.

5. ATP:polyphosphate phosphotransferase (r603)
   313 Orthophosphate_H3PO4 + 313 ATP_C10H16N5O13P3 -> 313 ADP_C10H15N5O10P2 + Polyphosphate30700  (vacuole)
   Genes: PAS_chr1-4_0017 or PAS_chr2-2_0420 or PAS_chr2-1_0668 Closed in the default model.

6. Glycerone phosphate phosphohydrolase (r705)
   H2O_H2O + Glycerone phosphate_C3H7O6P -> Orthophosphate_H3PO4 + Glycerone_C3H6O3  (cytosol)
   Genes: PAS_chr2-2_0034

7. diphosphate phosphohydrolase (r824)
   H2O_H2O + Diphosphate_P2H4O7 -> 2 Orthophosphate_H3PO4 + H+_H  (cytosol)
   Genes: PAS_chr1-3_0028 or PAS_chr1-3_0070 or PAS_chr2-1_0101

8. Polyphosphate polyphosphohydrolase (r825)
   409.2 H2O_H2O + Polyphosphate_(PHO3)n -> 409.2 Orthophosphate_H3PO4  (vacuole)
   Genes: PAS_chr1-4_0017 Closed in the default model.

Genes: PAS_chr1-4_0017, PAS_chr2-2_0420, PAS_chr2-1_0668, PAS_chr2-2_0084, PAS_chr2-2_0034, PAS_chr1-3_0028, PAS_chr1-3_0070, PAS_chr2-1_0101